Phosphonate and phosphate metabolism in an organism or community that the file does not name
Subsystem of GCF_020709455.1 (pascalaldo/bigg_models_data), a genome-scale metabolic model of an organism or community that the file does not name. It holds 3 reactions and 4 genes.
The model file names no subsystems; reactions are grouped by the subsystem or pathway that their identifiers have in BiGG, VMH, KEGG or MetaCyc, so a group may be only a fragment of its pathway.

1. PHHL2
   Phosphonoacetaldehyde + H2O + H+ + NAD+ => NADH + Phosphonoacetate  (cytosol)
   Genes: CLOINNGCF_020709455_05670

2. PHHL
   H2O + Phosphonoacetate <=> Acetate + 3 H+ + Phosphate  (cytosol)

3. PHNO
   H2O + NAD+ + Phosphonate <=> 3 H+ + NADH + Phosphate  (cytosol)
   Genes: CLOINNGCF_020709455_13515 or CLOINNGCF_020709455_13525 or CLOINNGCF_020709455_13530

Genes: CLOINNGCF_020709455_05670, CLOINNGCF_020709455_13515, CLOINNGCF_020709455_13525, CLOINNGCF_020709455_13530